iND750_with_groups (cnapy-org/metabolic-pathway-maps): Glycoprotein Metabolism
Organism: Saccharomyces cerevisiae S288C
7 reactions and 16 genes.

1. Glycolipid 1 3 alpha D mannosyltransferase  Golgi apparatus, EC 2.4.1.132
   Beta D Mannosyldiacetylchitobiosyldiphosphodolichol + GDP-D-mannose => GDP + Alpha D mannosyl beta D mannosyl diacylchitobiosyldiphosphodolichol + H+  (golgi apparatus)

2. Glycolipid 1 6 alpha D mannosyltransferase  Golgi apparatus
   GDP-D-mannose + Alpha D mannosyl beta D mannosyl diacylchitobiosyldiphosphodolichol => alpha D mannosyl 2 beta D mannosyl diacetylchitobiosyldiphosphodolichol + GDP + H+  (golgi apparatus)

3. Glycolipid 1 2 alpha D mannosyltransferase  Golgi apparatus, EC 2.4.1.131
   alpha D mannosyl 2 beta D mannosyl diacetylchitobiosyldiphosphodolichol + GDP-D-mannose => GDP + alpha D mannosyl 3 beta D mannosyl diacetylchitodiphosphodolichol + H+  (golgi apparatus)
   Genes: KTR3 [YBR205W] or YUR1 [YJL139C] or KTR6 [YPL053C] or KTR5 [YNL029C] or KTR2 [YKR061W] or KTR1 [YOR099W] or KRE2 [YDR483W] or KTR4 [YBR199W]

4. Glycolipid 1 2 alpha D mannosyltransferase  Golgi apparatus, EC 2.4.1.131
   alpha D mannosyl 3 beta D mannosyl diacetylchitodiphosphodolichol + GDP-D-mannose => GDP + H+ + alpha D Mannosyl 4 beta D mannosyl diacetylchitobiosyldiphosphodolichol  (golgi apparatus)
   Genes: KTR3 [YBR205W] or YUR1 [YJL139C] or KTR6 [YPL053C] or KTR5 [YNL029C] or KTR2 [YKR061W] or KTR1 [YOR099W] or KRE2 [YDR483W] or KTR4 [YBR199W]

5. Dolichol kinase, EC 2.7.1.108
   Dolichol + CTP => H+ + CDP + Dolichol phosphate  (cytosol)
   Genes: SEC59 [YMR013C]

6. Dolichyl phosphate D mannosyltransferase
   GDP-D-mannose [cytosol] + Dolichol phosphate [cytosol] => GDP [cytosol] + Dolichyl phosphate D mannose [endoplasmic reticulum]
   Genes: DPM1 [YPR183W]

7. Dolichyl phosphate mannose  protein mannosyltransferase  endoplasmic reticular
   Dolichyl phosphate D mannose => Mannan + H+ + Dolichol phosphate  (endoplasmic reticulum)
   Genes: PMT3 [YOR321W] or (PMT2 [YAL023C] and PMT1 [YDL095W]) or PMT5 [YDL093W] or PMT4 [YJR143C] or PMT6 [YGR199W]